One subsystem of AGORA2 Enterococcus faecalis CH116, a genome-scale metabolic model of Enterococcus faecalis CH116, version 2.01: 10 reactions and 12 genes.

1. 1,4-beta-D-Glucan glucohydrolase, EC 3.2.1.21
   cellobiose + H2O → 2 D-glucose  (cytosol)
   Genes: UMC_RS10155 or UMC_RS14595 or UMC_RS11550 or UMC_RS10125 or UMC_RS08955
   MetaNetX MNXR6106

2. beta-glucosidase (methyl-alpha-D-glucoside), EC 3.2.1.21
   H2O + alpha-Methyl-D-glucoside ⇌ D-glucose + methanol  (cytosol)
   Genes: UMC_RS11550 or UMC_RS10125 or UMC_RS14595 or UMC_RS10155 or UMC_RS08955
   MetaNetX MNXR94312

3. beta-glucosidase, EC 3.2.1.21
   H2O + beta-Methylglucoside ⇌ D-glucose + methanol  (cytosol)
   Genes: UMC_RS14595 or UMC_RS11550 or UMC_RS10125 or UMC_RS10155 or UMC_RS08955
   MetaNetX MNXR94313

4. Maltose phosphorylase, EC 2.4.1.8
   Maltose + phosphate ⇌ beta D-Glucose 1-phosphate + D-glucose  (cytosol)
   Genes: UMC_RS08650 and unknown gene
   MetaNetX MNXR93724

5. alpha,alpha-Trehalose:orthophosphate beta-D-glucosyltransferase, EC 2.4.1.64
   phosphate + Trehalose ⇌ beta D-Glucose 1-phosphate + D-glucose  (cytosol)
   Genes: UMC_RS08650 and unknown gene
   MetaNetX MNXR93767

6. beta-fructofuranosidase, EC 3.2.1.26
   H2O + Sucrose 6-phosphate → D-Fructose + D-Glucose 6-phosphate  (cytosol)
   MetaNetX MNXR82862

7. trehalose 6-phosphate:phosphate b-D-glucosyltransferase, EC 2.4.1.216
   phosphate + alpha,alpha-Trehalose 6-phosphate ⇌ D-Glucose 1-phosphate + D-Glucose 6-phosphate  (cytosol)
   Genes: UMC_RS18970
   MetaNetX MNXR70913

8. Alpha-Glucosidase, EC 3.2.1.20
   H2O + Maltose → 2 D-glucose  (cytosol)
   Genes: UMC_RS10640 or UMC_RS12590
   KEGG R00028; MetaNetX MNXR101350

9. maltose-6-phosphate hydrolase, EC 3.2.1.122
   H2O + Maltose 6-phosphate → D-Glucose 6-phosphate + D-glucose  (cytosol)
   MetaNetX MNXR93691

10. maltose O-acetyltransferase, EC 2.3.1.79
   Acetyl-CoA + Maltose ⇌ Acetyl-maltose + CoA  (cytosol)
   Genes: UMC_RS05055 or UMC_RS09280 or UMC_RS18020
   MetaNetX MNXR3392

Genes: UMC_RS10155, UMC_RS14595, UMC_RS11550, UMC_RS10125, UMC_RS08955, UMC_RS10640, UMC_RS12590, UMC_RS05055, UMC_RS09280, UMC_RS18020, UMC_RS08650, UMC_RS18970

Subsystem: Starch and sucrose metabolism